Gut microbiome atlas model msp_0924: Biotin metabolism
Organism: Methanobrevibacter smithii 2 (metagenomic species pangenome msp_0924)
3 reactions.
The model file names no subsystems; reactions are grouped by the subsystem or pathway that their identifiers have in BiGG, VMH, KEGG or MetaCyc, so a group may be only a fragment of its pathway.

1. Biotin:CoA ligase (AMP-forming), EC 6.2.1.11, 6.3.4.9, 6.3.4.10, 6.3.4.11, 6.3.4.15
   PPi + Biotinyl-5-AMP → ATP + H+ + BIOT  (cytosol)

2. S-Adenosyl-L-methionine:8-amino-7-oxononanoate aminotransferase, EC 2.6.1.62
   7-8-Diaminononanoate + S-Adenosyl-4-methylthio-2-oxobutanoate → S-Adenosyl-L-methionine + 8-Amino-7-oxononanoate  (cytosol)

3. Biotinyl-5'-AMP:apo-[carboxylase] ligase (AMP-forming), EC 6.3.4.9, 6.3.4.10, 6.3.4.11, 6.3.4.15
   Biotinyl-5-AMP + Apo-[carboxylase] → AMP + Holo-[carboxylase]  (cytosol)